Biosynthesis of secondary metabolites - Corynebacterium simulans (part 2 of 2)
KEGG pathway csp01110
Organism: Corynebacterium simulans (Prokaryotes > Bacteria > Actinomycetota > Corynebacterium)
Derived from the reference map by orthology, which does not show that the pathway is active here.

Further reactions
  Pyruvate <=> Acetyl-CoA. Pyruvate + CoA + NAD+ <=> Acetyl-CoA + CO2 + NADH + H+ (R00209, EC 1.2.1.104). Catalysed by pyruvate dehydrogenase E1 component: aceE (WM42_2207); dihydrolipoyl dehydrogenase: WM42_1106; pyruvate dehydrogenase E2 component (dihydrolipoyllysine-residue acetyltransferase): sucB (WM42_2240).
  Oxaloacetate <=> Phosphoenolpyruvate. GTP + Oxaloacetate <=> GDP + Phosphoenolpyruvate + CO2 (R00431, EC 4.1.1.32). Catalysed by phosphoenolpyruvate carboxykinase (GTP): pckG (WM42_1652).
  Oxaloacetate <=> Phosphoenolpyruvate. ITP + Oxaloacetate <=> IDP + Phosphoenolpyruvate + CO2 (R00726, EC 4.1.1.32). Catalysed by phosphoenolpyruvate carboxykinase (GTP): pckG.
  L-Tyrosine <=> 3-(4-Hydroxyphenyl)pyruvate. L-Tyrosine + 2-Oxoglutarate <=> 3-(4-Hydroxyphenyl)pyruvate + L-Glutamate (R00734, EC 2.6.1.9). Catalysed by histidinol-phosphate aminotransferase: WM42_0720, WM42_1243, WM42_2325.
  Isopentenyl diphosphate + Geranyl diphosphate <=> 2-cis,6-trans-Farnesyl diphosphate. Geranyl diphosphate + Isopentenyl diphosphate <=> 2-cis,6-trans-Farnesyl diphosphate + Diphosphate (R08528, EC 2.5.1.68). Catalysed by short-chain Z-isoprenyl diphosphate synthase: WM42_0450.
  Dimethylallyl diphosphate <=> tRNA containing 6-isopentenyladenosine. Dimethylallyl diphosphate + tRNA adenine <=> Diphosphate + tRNA containing 6-isopentenyladenosine (R01122, EC 2.5.1.75). Catalysed by tRNA dimethylallyltransferase: miaA (WM42_2458).
  Dimethylallyl diphosphate <=> 1-Hydroxy-2-methyl-2-butenyl 4-diphosphate. Dimethylallyl diphosphate + 2 Oxidized ferredoxin + H2O <=> 1-Hydroxy-2-methyl-2-butenyl 4-diphosphate + 2 Reduced ferredoxin + 2 H+ (R08210, EC 1.17.7.4). Catalysed by 4-hydroxy-3-methylbut-2-en-1-yl diphosphate reductase: ispH.
  2,3-Dihydroxybenzoate <=> Enterochelin. 6 ATP + 3 2,3-Dihydroxybenzoate + 3 L-Serine <=> Enterochelin + 6 AMP + 6 Diphosphate (R07644, EC 6.3.2.14). Catalysed by enterobactin synthetase component D / holo-[acyl-carrier protein] synthase: WM42_2425.
  (S)-2-Acetolactate <=> (R)-Acetoin. (S)-2-Acetolactate <=> (R)-Acetoin + CO2 (R02948, EC 4.1.1.5). Catalysed by acetolactate decarboxylase: budA (WM42_0787).
  L-Valine <=> 3-Methyl-2-oxobutanoic acid. L-Valine + Pyruvate <=> 3-Methyl-2-oxobutanoic acid + L-Alanine (R01215, EC 2.6.1.66). Catalysed by alanine-synthesizing transaminase: WM42_1672.
  2-Oxoglutarate <=> Succinyl-CoA. 2-Oxoglutarate + CoA + NAD+ <=> Succinyl-CoA + CO2 + NADH + H+ (R08549, EC 1.2.1.105). Catalysed by dihydrolipoyl dehydrogenase: WM42_1106; multifunctional 2-oxoglutarate metabolism enzyme: sucA (WM42_0365).
  L-Glutamate <=> L-Glutamyl 5-phosphate. ATP + L-Glutamate <=> ADP + L-Glutamyl 5-phosphate (R00239, EC 2.7.2.11). Catalysed by glutamate 5-kinase: proB (WM42_2079).
  L-Glutamate <=> N-Acetyl-L-glutamate. Acetyl-CoA + L-Glutamate <=> CoA + N-Acetyl-L-glutamate (R00259, EC 2.3.1.1). Catalysed by glutamate N-acetyltransferase / amino-acid N-acetyltransferase: argJ (WM42_2634); N-acetylglutamate synthase: WM42_1721.
  N-Acetyl-L-glutamate <=> N-Acetyl-L-glutamate 5-phosphate. ATP + N-Acetyl-L-glutamate <=> ADP + N-Acetyl-L-glutamate 5-phosphate (R02649, EC 2.7.2.8). Catalysed by acetylglutamate kinase: WM42_2635.
  Uroporphyrinogen I <=> Coproporphyrinogen I. Uroporphyrinogen I <=> Coproporphyrinogen I + 4 CO2 (R04972, EC 4.1.1.37). Catalysed by uroporphyrinogen decarboxylase: hemE.
  Coproporphyrinogen III <=> Coproporphyrin III. Coproporphyrinogen III + 3 Oxygen <=> Coproporphyrin III + 3 Hydrogen peroxide (R04178, EC 1.3.3.15). Catalysed by protoporphyrinogen/coproporphyrinogen III oxidase: hemG.
  Heme <=> Heme O. Heme + H2O + trans,trans-Farnesyl diphosphate <=> Heme O + Diphosphate (R07411, EC 2.5.1.141). Catalysed by heme o synthase: cyoE (WM42_0143).
  Heme O <=> Heme A. Heme O + H2O + 2 Acceptor <=> Heme A + 2 Reduced acceptor (R07412, EC 1.17.99.9). Catalysed by heme a synthase: WM42_0141.
  Heme <=> Biliverdin. Heme + 6 Reduced ferredoxin + 3 Oxygen + 6 H+ <=> Biliverdin + Fe2+ + CO + 6 Oxidized ferredoxin + 3 H2O (R11579, EC 1.14.15.20). Catalysed by heme oxygenase (biliverdin-producing, ferredoxin): hmuO (WM42_1293).
  3-Phospho-D-glycerate <=> 3-Phospho-D-glyceroyl phosphate. ATP + 3-Phospho-D-glycerate <=> ADP + 3-Phospho-D-glyceroyl phosphate (R01512, EC 2.7.2.3). Catalysed by phosphoglycerate kinase: pgk (WM42_0151).
  3-Phospho-D-glycerate <=> 3-Phosphonooxypyruvate. 3-Phospho-D-glycerate + NAD+ <=> 3-Phosphonooxypyruvate + NADH + H+ (R01513, EC 1.1.1.95). Catalysed by D-3-phosphoglycerate dehydrogenase / 2-oxoglutarate reductase: serA (WM42_0223).
  L-Serine <=> Pyruvate. L-Serine <=> Pyruvate + Ammonia (R00220, EC 4.3.1.17, 4.3.1.19). Catalysed by L-serine dehydratase: WM42_2486, WM42_2581; threonine dehydratase: ilvA (WM42_2310).
  L-Serine <=> O-Phospho-L-serine. O-Phospho-L-serine + H2O <=> L-Serine + Orthophosphate (R00582, EC 3.1.3.3). Catalysed by phosphoserine phosphatase: serB (WM42_1908).
  O-Phospho-L-serine <=> 3-Phosphonooxypyruvate. O-Phospho-L-serine + 2-Oxoglutarate <=> 3-Phosphonooxypyruvate + L-Glutamate (R04173, EC 2.6.1.52). Catalysed by phosphoserine aminotransferase: WM42_0596.
  L-Cystathionine <=> L-Homocysteine. L-Cystathionine + H2O <=> L-Homocysteine + Ammonia + Pyruvate (R01286, EC 4.4.1.13). Catalysed by cysteine-S-conjugate beta-lyase: aecD (WM42_2117).
  2-(2'-Methylthio)ethylmalic acid <=> 3-(2'-Methylthio)ethylmalic acid (R08620, EC 4.2.1.170). Catalysed by 3-isopropylmalate/(R)-2-methylmalate dehydratase large subunit: leuC.
  2-Oxo-5-methylthiopentanoic acid <=> Homomethionine. 2-Oxo-5-methylthiopentanoic acid + L-Amino acid <=> Homomethionine + 2-Oxo acid (R08622, EC 2.6.1.-). Catalysed by branched-chain amino acid aminotransferase: ilvE.
  L-Homocysteine <=> L-Methionine. 5-Methyltetrahydropteroyltri-L-glutamate + L-Homocysteine <=> Tetrahydropteroyltri-L-glutamate + L-Methionine (R04405, EC 2.1.1.14). Catalysed by 5-methyltetrahydropteroyltriglutamate--homocysteine methyltransferase: WM42_1413, WM42_2307.
  D-Glycerate <=> 2-Phospho-D-glycerate. D-Glycerate + ATP <=> 2-Phospho-D-glycerate + ADP (R08572, EC 2.7.1.165). Catalysed by glycerate 2-kinase: WM42_2342.
  2-Phospho-D-glycerate <=> Phosphoenolpyruvate. 2-Phospho-D-glycerate <=> Phosphoenolpyruvate + H2O (R00658, EC 4.2.1.11). Catalysed by enolase 1/2/3: eno (WM42_0466).
  2-Phospho-D-glycerate <=> 3-Phospho-D-glycerate (R01518, EC 5.4.2.11). Catalysed by 2,3-bisphosphoglycerate-dependent phosphoglycerate mutase: gpmA (WM42_1069).
  Ammonia <=> Carbamoyl phosphate. ATP + Ammonia + HCO3- <=> ADP + Carbamoyl phosphate + H2O (R00150, EC 2.7.2.2). Catalysed by carbamate kinase: arcC (WM42_2631).
  Ammonia <=> L-Glutamine. L-Glutamine + H2O <=> L-Glutamate + Ammonia (R00256, EC 3.5.1.2, 6.3.5.5). Catalysed by glutaminase: glsA (WM42_1943); carbamoyl-phosphate synthase large subunit: carB; carbamoyl-phosphate synthase small subunit: carA.
  L-Proline <=> (S)-1-Pyrroline-5-carboxylate. L-Proline + NAD+ <=> (S)-1-Pyrroline-5-carboxylate + NADH + H+ (R01248, EC 1.5.1.2). Catalysed by pyrroline-5-carboxylate reductase: proC (WM42_1063).
  L-Proline <=> (S)-1-Pyrroline-5-carboxylate. L-Proline + NADP+ <=> (S)-1-Pyrroline-5-carboxylate + NADPH + H+ (R01251, EC 1.5.1.2). Catalysed by pyrroline-5-carboxylate reductase: proC.
  L-Proline <=> (S)-1-Pyrroline-5-carboxylate. L-Proline + Quinone <=> (S)-1-Pyrroline-5-carboxylate + Hydroquinone (R01253, EC 1.5.5.2). Catalysed by RHH-type transcriptional regulator, proline utilization regulon repressor / proline dehydrogenase / delta 1-pyrroline-5-carboxylate dehydrogenase: WM42_1684.
  ATP + Glycerol <=> ADP + sn-Glycerol 3-phosphate (R00847, EC 2.7.1.30). Catalysed by glycerol kinase: glpK (WM42_1627).
  Links sn-Glycerol 3-phosphate and Glycerol. sn-Glycerol 3-phosphate + H2O <=> Glycerol + Orthophosphate (R00841, EC 3.1.3.21). Catalysed by glycerol-1-phosphatase: WM42_0015.
  Links Triacylglycerol and 1,2-Diacyl-sn-glycerol. Triacylglycerol + H2O <=> 1,2-Diacyl-sn-glycerol + Fatty acid (R02250, EC 3.1.1.3). Catalysed by triacylglycerol lipase: WM42_1297.
  Phosphatidate <=> CDP-diacylglycerol. CTP + Phosphatidate <=> Diphosphate + CDP-diacylglycerol (R01799, EC 2.7.7.41). Catalysed by phosphatidate cytidylyltransferase: WM42_2396.
  Phosphatidate <=> 1-Acyl-sn-glycerol 3-phosphate. Phosphatidate + CoA <=> 1-Acyl-sn-glycerol 3-phosphate + Acyl-CoA (R02241, EC 2.3.1.51). Catalysed by 1-acyl-sn-glycerol-3-phosphate acyltransferase: WM42_2259.
  Links Triacylglycerol and 1,2-Diacyl-sn-glycerol. Triacylglycerol + CoA <=> 1,2-Diacyl-sn-glycerol + Acyl-CoA (R02251, EC 2.3.1.20). Catalysed by diacylglycerol O-acyltransferase / trehalose O-mycolyltransferase / mycolyltransferase Ag85: WM42_1107, WM42_1639, WM42_1843.
  Links 1,2-Diacyl-sn-glycerol and Sulfoquinovosyldiacylglycerol. UDP-6-sulfoquinovose + 1,2-Diacyl-sn-glycerol <=> Sulfoquinovosyldiacylglycerol + UDP (R06867). Catalysed by sulfoquinovosyltransferase: WM42_0504.
  ADP <=> ATP. ATP + NDP <=> ADP + Nucleoside triphosphate (R00331, EC 2.7.4.6). Catalysed by nucleoside-diphosphate kinase: ndk (WM42_2068).
  L-Glutamate 5-semialdehyde <=> L-Glutamyl 5-phosphate. L-Glutamate 5-semialdehyde + Orthophosphate + NADP+ <=> L-Glutamyl 5-phosphate + NADPH + H+ (R03313, EC 1.2.1.41). Catalysed by glutamate-5-semialdehyde dehydrogenase: proA (WM42_2085).
  N-Acetyl-L-glutamate 5-semialdehyde <=> N-Acetyl-L-glutamate 5-phosphate. N-Acetyl-L-glutamate 5-semialdehyde + Orthophosphate + NADP+ <=> N-Acetyl-L-glutamate 5-phosphate + NADPH + H+ (R03443, EC 1.2.1.38). Catalysed by N-acetyl-gamma-glutamyl-phosphate reductase: argC (WM42_2633).
  S-Adenosylmethioninamine + Putrescine <=> Spermidine. S-Adenosylmethioninamine + Putrescine <=> 5'-Methylthioadenosine + Spermidine (R01920, EC 2.5.1.16). Catalysed by spermidine synthase: WM42_1235.
  sn-Glycerol 3-phosphate <=> Glycerone phosphate. sn-Glycerol 3-phosphate + NAD+ <=> Glycerone phosphate + NADH + H+ (R00842, EC 1.1.1.94). Catalysed by glycerol-3-phosphate dehydrogenase (NAD(P)+): WM42_0195.
  sn-Glycerol 3-phosphate <=> Glycerone phosphate. sn-Glycerol 3-phosphate + NADP+ <=> Glycerone phosphate + NADPH + H+ (R00844, EC 1.1.1.94). Catalysed by glycerol-3-phosphate dehydrogenase (NAD(P)+): WM42_0195.
  sn-Glycerol 3-phosphate <=> Glycerone phosphate. sn-Glycerol 3-phosphate + FAD <=> Glycerone phosphate + FADH2 (R00848, EC 1.1.5.3). Catalysed by glycerol-3-phosphate dehydrogenase: WM42_1625.
  D-Ribulose 5-phosphate <=> D-Xylulose 5-phosphate (R01529, EC 5.1.3.1). Catalysed by ribulose-phosphate 3-epimerase: rpe (WM42_0162).
  2-Polyprenyl-6-methoxy-1,4-benzoquinone <=> 2-Polyprenyl-3-methyl-6-methoxy-1,4-benzoquinone. 2-Polyprenyl-6-methoxy-1,4-benzoquinone + S-Adenosyl-L-methionine <=> 2-Polyprenyl-3-methyl-6-methoxy-1,4-benzoquinone + S-Adenosyl-L-homocysteine (R08774). Catalysed by demethylmenaquinone methyltransferase / 2-methoxy-6-polyprenyl-1,4-benzoquinol methylase: WM42_1011.
  D-Fructose 6-phosphate <=> D-Fructose 1,6-bisphosphate. ATP + D-Fructose 6-phosphate <=> ADP + D-Fructose 1,6-bisphosphate (R00756, EC 2.7.1.11). Catalysed by ATP-dependent phosphofructokinase / diphosphate-dependent phosphofructokinase: pfkA (WM42_0243).
  D-Fructose 1,6-bisphosphate <=> Glycerone phosphate + D-Glyceraldehyde 3-phosphate (R01068, EC 4.1.2.13). Catalysed by fructose-bisphosphate aldolase, class II: fbaA (WM42_1701).
  D-Glyceraldehyde 3-phosphate <=> Glycerone phosphate (R01015, EC 5.3.1.1). Catalysed by triosephosphate isomerase (TIM): tpiA (WM42_0150).
  D-Glyceraldehyde 3-phosphate <=> 3-Phospho-D-glyceroyl phosphate. D-Glyceraldehyde 3-phosphate + Orthophosphate + NAD+ <=> 3-Phospho-D-glyceroyl phosphate + NADH + H+ (R01061, EC 1.2.1.12). Catalysed by glyceraldehyde 3-phosphate dehydrogenase (phosphorylating): gap (WM42_0152), WM42_0486.
  D-Glyceraldehyde 3-phosphate + D-Fructose 6-phosphate <=> D-Erythrose 4-phosphate + D-Xylulose 5-phosphate. D-Fructose 6-phosphate + D-Glyceraldehyde 3-phosphate <=> D-Erythrose 4-phosphate + D-Xylulose 5-phosphate (R01067, EC 2.2.1.1). Catalysed by transketolase: tkt (WM42_0144).
  D-Glyceraldehyde 3-phosphate + Sedoheptulose 7-phosphate <=> D-Xylulose 5-phosphate + D-Ribose 5-phosphate. Sedoheptulose 7-phosphate + D-Glyceraldehyde 3-phosphate <=> D-Ribose 5-phosphate + D-Xylulose 5-phosphate (R01641, EC 2.2.1.1). Catalysed by transketolase: tkt.
  D-Ribose 5-phosphate <=> 5-Phospho-alpha-D-ribose 1-diphosphate. ATP + D-Ribose 5-phosphate <=> AMP + 5-Phospho-alpha-D-ribose 1-diphosphate (R01049, EC 2.7.6.1). Catalysed by ribose-phosphate pyrophosphokinase: prs (WM42_0477).
  D-Ribose 5-phosphate <=> D-Ribulose 5-phosphate (R01056, EC 5.3.1.6). Catalysed by ribose 5-phosphate isomerase B: rpiB (WM42_1977).
  D-Glyceraldehyde 3-phosphate + Sedoheptulose 7-phosphate <=> D-Erythrose 4-phosphate + D-Fructose 6-phosphate. Sedoheptulose 7-phosphate + D-Glyceraldehyde 3-phosphate <=> D-Erythrose 4-phosphate + D-Fructose 6-phosphate (R08575, EC 2.2.1.2). Catalysed by transaldolase: tal (WM42_0145).
  D-Fructose 6-phosphate <=> D-Fructose 1,6-bisphosphate. D-Fructose 1,6-bisphosphate + H2O <=> D-Fructose 6-phosphate + Orthophosphate (R00762, EC 3.1.3.11). Catalysed by fructose-1,6-bisphosphatase II: glpX (WM42_0437).
  D-Fructose 6-phosphate <=> D-Fructose 1,6-bisphosphate. Diphosphate + D-Fructose 6-phosphate <=> Orthophosphate + D-Fructose 1,6-bisphosphate (R00764, EC 2.7.1.90). Catalysed by ATP-dependent phosphofructokinase / diphosphate-dependent phosphofructokinase: pfkA.
  2-Oxoadipate <=> Glutaryl-CoA. 2-Oxoadipate + CoA + NAD+ <=> Glutaryl-CoA + CO2 + NADH + H+ (R01933, EC 1.2.1.-). Catalysed by dihydrolipoyl dehydrogenase: WM42_1106.
  Glutaryl-CoA <=> Crotonoyl-CoA. Glutaryl-CoA + Electron-transferring flavoprotein <=> Crotonoyl-CoA + Reduced electron-transferring flavoprotein + CO2 (R02488, EC 1.3.8.6). Catalysed by glutaryl-CoA dehydrogenase: WM42_0772.
  Indole <=> L-Tryptophan. L-Serine + Indole <=> L-Tryptophan + H2O (R00674, EC 4.2.1.20). Catalysed by tryptophan synthase alpha chain: trpA; tryptophan synthase beta chain: trpB.
  L-Arginine <=> L-Citrulline. L-Arginine + H2O <=> L-Citrulline + Ammonia (R00552, EC 3.5.3.6). Catalysed by arginine deiminase: arcA (WM42_0745).
  Propanoyl-CoA <=> (S)-Methylmalonyl-CoA. ATP + Propanoyl-CoA + HCO3- <=> ADP + Orthophosphate + (S)-Methylmalonyl-CoA (R01859, EC 6.4.1.3). Catalysed by acetyl-CoA/propionyl-CoA/long-chain acyl-CoA carboxylase, biotin carboxylase, biotin carboxyl carrier protein: WM42_0765, WM42_0810; propionyl-CoA/long-chain acyl-CoA carboxylase carboxyl transferase subunit: WM42_0801, WM42_0803; acyl-CoA carboxylase epsilon subunit: WM42_0804.
  Prephenate <=> 3-(4-Hydroxyphenyl)pyruvate. Prephenate + NAD+ <=> 3-(4-Hydroxyphenyl)pyruvate + CO2 + NADH + H+ (R01728, EC 1.3.1.12). Catalysed by prephenate dehydrogenase: WM42_1223.
  Isocitrate <=> Oxalosuccinate. Isocitrate + NADP+ <=> Oxalosuccinate + NADPH + H+ (R01899, EC 1.1.1.42). Catalysed by isocitrate dehydrogenase: WM42_0841.
  Oxalosuccinate <=> 2-Oxoglutarate. Oxalosuccinate <=> 2-Oxoglutarate + CO2 (R00268, EC 1.1.1.42). Catalysed by isocitrate dehydrogenase: WM42_0841.
  (S)-Malate <=> Oxaloacetate. (S)-Malate + Quinone <=> Oxaloacetate + Hydroquinone (R00361, EC 1.1.5.4). Catalysed by malate dehydrogenase (quinone): mqo (WM42_2409).
  (S)-Malate <=> Fumarate. (S)-Malate <=> Fumarate + H2O (R01082, EC 4.2.1.2). Catalysed by fumarate hydratase, class II: fumC (WM42_0438).
  D-Glucose 1-phosphate <=> alpha-D-Glucose 6-phosphate (R00959, EC 5.4.2.2). Catalysed by phosphoglucomutase: pgm (WM42_1894).
  alpha-D-Glucose 6-phosphate <=> beta-D-Glucose 6-phosphate (R02739, EC 5.3.1.9). Catalysed by glucose-6-phosphate isomerase: pgi (WM42_0567).
  beta-D-Glucose 6-phosphate <=> D-Glucono-1,5-lactone 6-phosphate. beta-D-Glucose 6-phosphate + NADP+ <=> D-Glucono-1,5-lactone 6-phosphate + NADPH + H+ (R02736, EC 1.1.1.363, 1.1.1.49). Catalysed by glucose-6-phosphate 1-dehydrogenase: zwf (WM42_0146).
  D-Glucono-1,5-lactone 6-phosphate <=> 6-Phospho-D-gluconate. D-Glucono-1,5-lactone 6-phosphate + H2O <=> 6-Phospho-D-gluconate (R02035, EC 3.1.1.31). Catalysed by 6-phosphogluconolactonase: pgl (WM42_0148).
  6-Phospho-D-gluconate <=> D-Ribulose 5-phosphate. 6-Phospho-D-gluconate + NADP+ <=> D-Ribulose 5-phosphate + CO2 + NADPH + H+ (R01528, EC 1.1.1.44). Catalysed by 6-phosphogluconate dehydrogenase: gnd (WM42_0066).
  6-Phospho-D-gluconate <=> D-Ribulose 5-phosphate. 6-Phospho-D-gluconate + NAD+ <=> D-Ribulose 5-phosphate + CO2 + NADH + H+ (R10221, EC 1.1.1.343). Catalysed by 6-phosphogluconate dehydrogenase: gnd.
  beta-D-Glucose 6-phosphate <=> D-Glucono-1,5-lactone 6-phosphate. beta-D-Glucose 6-phosphate + NAD+ <=> D-Glucono-1,5-lactone 6-phosphate + NADH + H+ (R10907, EC 1.1.1.363). Catalysed by glucose-6-phosphate 1-dehydrogenase: zwf.
  alpha-D-Glucose 6-phosphate <=> beta-D-Fructose 6-phosphate (R02740, EC 5.3.1.9). Catalysed by glucose-6-phosphate isomerase: pgi.
  alpha-D-Glucose 6-phosphate <=> D-Fructose 6-phosphate (R13199, EC 5.3.1.9). Catalysed by glucose-6-phosphate isomerase: pgi.
  D-Glucose 1-phosphate <=> D-Glucose 6-phosphate (R08639, EC 5.4.2.2). Catalysed by phosphoglucomutase: pgm.
  D-Glucose 6-phosphate <=> D-Glucose. ATP + D-Glucose <=> ADP + D-Glucose 6-phosphate (R00299, EC 2.7.1.2). Catalysed by glucokinase: WM42_2258.
  D-Gluconic acid <=> 6-Phospho-D-gluconate. ATP + D-Gluconic acid <=> ADP + 6-Phospho-D-gluconate (R01737, EC 2.7.1.12). Catalysed by gluconokinase: WM42_0755.
  D-Glucose 6-phosphate <=> D-Fructose 6-phosphate (R00771, EC 5.3.1.9). Catalysed by glucose-6-phosphate isomerase: pgi.
  1D-myo-Inositol 3-phosphate <=> myo-Inositol. 1D-myo-Inositol 3-phosphate + H2O <=> myo-Inositol + Orthophosphate (R01187, EC 3.1.3.25). Catalysed by myo-inositol-1(or 4)-monophosphatase: WM42_2331, suhB (WM42_2528).
  Starch <=> D-Glucose 1-phosphate. Starch + Orthophosphate <=> Amylose + D-Glucose 1-phosphate (R02111, EC 2.4.1.1). Catalysed by glycogen phosphorylase: WM42_2339; 4-alpha-glucanotransferase: malQ (WM42_2124).
  Starch <=> Maltose + Dextrin. Starch <=> Dextrin + Maltose (R02112, EC 3.2.1.1). Catalysed by maltose alpha-D-glucosyltransferase / alpha-amylase: treS (WM42_0797).
  Maltodextrin <=> Maltose. Maltodextrin + H2O <=> Maltose (R11262, EC 3.2.1.1). Catalysed by maltose alpha-D-glucosyltransferase / alpha-amylase: treS.
  L-Homoserine <=> O-Succinyl-L-homoserine. Succinyl-CoA + L-Homoserine <=> CoA + O-Succinyl-L-homoserine (R01777, EC 2.3.1.46). Catalysed by homoserine O-acetyltransferase/O-succinyltransferase: metX (WM42_0853).
  O-Succinyl-L-homoserine <=> Succinate + L-Cystathionine. O-Succinyl-L-homoserine + L-Cysteine <=> L-Cystathionine + Succinate (R03260, EC 2.5.1.48). Catalysed by cystathionine gamma-synthase: metB (WM42_1965).
  Succinate <=> Fumarate. Quinone + Succinate <=> Hydroquinone + Fumarate (R02164, EC 1.3.5.1). Catalysed by succinate dehydrogenase flavoprotein subunit: sdhA (WM42_1103); succinate dehydrogenase iron-sulfur subunit: WM42_1102; succinate dehydrogenase cytochrome b subunit: sdhC (WM42_1104).
  Succinate <=> Succinyl-CoA. Succinyl-CoA + Acetate <=> Acetyl-CoA + Succinate (R10343, EC 2.8.3.18). Catalysed by succinyl-CoA:acetate CoA-transferase: WM42_1869.
  L-Threonine <=> 2-Oxobutanoate. L-Threonine <=> 2-Oxobutanoate + Ammonia (R00996, EC 4.3.1.19). Catalysed by threonine dehydratase: ilvA.
  Fe-coproporphyrin III <=> Coproporphyrin III. Fe-coproporphyrin III + 2 H+ <=> Coproporphyrin III + Fe2+ (R11329, EC 4.99.1.9). Catalysed by protoporphyrin/coproporphyrin ferrochelatase: hemH.
  Aminofructose 6-phosphate <=> Iminoerythrose 4-phosphate. Aminofructose 6-phosphate + D-Ribose 5-phosphate <=> Iminoerythrose 4-phosphate + Sedoheptulose 7-phosphate (R06590, EC 2.2.1.1). Catalysed by transketolase: tkt.
  AMP <=> ADP. ATP + AMP <=> 2 ADP (R00127, EC 2.7.4.3). Catalysed by adenylate kinase: adk (WM42_0929).
  IMP <=> 1-(5'-Phosphoribosyl)-5-formamido-4-imidazolecarboxamide. IMP + H2O <=> 1-(5'-Phosphoribosyl)-5-formamido-4-imidazolecarboxamide (R01127, EC 3.5.4.10). Catalysed by phosphoribosylaminoimidazolecarboxamide formyltransferase / IMP cyclohydrolase: purH (WM42_0556).
  IMP <=> Xanthosine 5'-phosphate. IMP + NAD+ + H2O <=> Xanthosine 5'-phosphate + NADH + H+ (R01130, EC 1.1.1.205). Catalysed by IMP dehydrogenase: WM42_0886, guaB (WM42_0887).
  Xanthosine 5'-phosphate <=> Xanthine. Xanthosine 5'-phosphate + Diphosphate <=> Xanthine + 5-Phospho-alpha-D-ribose 1-diphosphate (R02142, EC 2.4.2.8). Catalysed by hypoxanthine phosphoribosyltransferase: hpt (WM42_1754).
  Xanthosine 5'-phosphate <=> Xanthosine. Xanthosine 5'-phosphate + H2O <=> Xanthosine + Orthophosphate (R02719, EC 3.1.3.5). Catalysed by 5'-nucleotidase: WM42_2572; 5'-nucleotidase: WM42_2204.
  Xanthosine <=> Xanthine. Xanthosine + H2O <=> Xanthine + D-Ribose (R02143, EC 3.2.2.1). Catalysed by purine nucleosidase: WM42_0128.
  Xanthosine <=> Xanthine. Xanthosine + Orthophosphate <=> Xanthine + alpha-D-Ribose 1-phosphate (R02297, EC 2.4.2.1). Catalysed by purine-nucleoside phosphorylase: deoD (WM42_2193).
  L-Asparagine <=> L-Aspartate. L-Asparagine + H2O <=> L-Aspartate + Ammonia (R00485, EC 3.5.1.1). Catalysed by L-asparaginase: WM42_2298.
  Sulfate <=> Adenylyl sulfate. ATP + Sulfate <=> Diphosphate + Adenylyl sulfate (R00529, EC 2.7.7.4). Catalysed by sulfate adenylyltransferase subunit 1: cysN (WM42_1681); sulfate adenylyltransferase subunit 2: cysD (WM42_1680).
  L-Asparagine <=> L-Aspartate. ATP + L-Aspartate + L-Glutamine + H2O <=> AMP + Diphosphate + L-Asparagine + L-Glutamate (R00578, EC 6.3.5.4). Catalysed by asparagine synthase (glutamine-hydrolysing): asnB (WM42_2248).
  (S)-Lactate <=> Pyruvate. (S)-Lactate + NAD+ <=> Pyruvate + NADH + H+ (R00703, EC 1.1.1.27). Catalysed by L-lactate dehydrogenase: WM42_0003, WM42_1612.
  Ethanol <=> Acetaldehyde. Ethanol + NADP+ <=> Acetaldehyde + NADPH + H+ (R00746, EC 1.1.1.2). Catalysed by alcohol dehydrogenase (NADP+): WM42_0240.
  5-Phosphoribosylamine <=> 5-Phospho-alpha-D-ribose 1-diphosphate. 5-Phosphoribosylamine + Diphosphate + L-Glutamate <=> L-Glutamine + 5-Phospho-alpha-D-ribose 1-diphosphate + H2O (R01072, EC 2.4.2.14). Catalysed by amidophosphoribosyltransferase: purF (WM42_1852).
  L-Leucine <=> 4-Methyl-2-oxopentanoate. L-Leucine + 2-Oxoglutarate <=> 4-Methyl-2-oxopentanoate + L-Glutamate (R01090, EC 2.6.1.42). Catalysed by branched-chain amino acid aminotransferase: ilvE.
  Butanoyl-CoA <=> Crotonoyl-CoA. Butanoyl-CoA + FAD <=> FADH2 + Crotonoyl-CoA (R01175, EC 1.3.3.6). Catalysed by acyl-CoA oxidase: WM42_1846.
  alpha-D-Glucose <=> beta-D-Glucose (R01602, EC 5.1.3.3). Catalysed by aldose 1-epimerase: WM42_0782.
  beta-D-Glucose <=> beta-D-Glucose 6-phosphate. ATP + beta-D-Glucose <=> ADP + beta-D-Glucose 6-phosphate (R01600, EC 2.7.1.2). Catalysed by glucokinase: WM42_2258.
  beta-D-Glucose <=> beta-D-Glucose 6-phosphate. Polyphosphate + beta-D-Glucose <=> Polyphosphate + beta-D-Glucose 6-phosphate (R02187, EC 2.7.1.63). Catalysed by polyphosphate glucokinase: WM42_2527.
  Apo-[acyl-carrier protein] <=> Acyl-carrier protein. CoA + Apo-[acyl-carrier protein] <=> Adenosine 3',5'-bisphosphate + Acyl-carrier protein (R01625, EC 2.7.8.7). Catalysed by holo-[acyl-carrier protein] synthase: WM42_1938; enterobactin synthetase component D / holo-[acyl-carrier protein] synthase: WM42_2425.
  alpha-D-Glucose <=> alpha-D-Glucose 6-phosphate. ATP + alpha-D-Glucose <=> ADP + alpha-D-Glucose 6-phosphate (R01786, EC 2.7.1.2). Catalysed by glucokinase: WM42_2258.
  alpha-D-Glucose <=> alpha-D-Glucose 6-phosphate. Polyphosphate + alpha-D-Glucose <=> Polyphosphate + alpha-D-Glucose 6-phosphate (R02189, EC 2.7.1.63). Catalysed by polyphosphate glucokinase: WM42_2527.
  N-Acetylornithine <=> N-Acetyl-L-glutamate 5-semialdehyde. N-Acetylornithine + 2-Oxoglutarate <=> N-Acetyl-L-glutamate 5-semialdehyde + L-Glutamate (R02283, EC 2.6.1.11). Catalysed by acetylornithine/N-succinyldiaminopimelate aminotransferase: argD (WM42_0002).
  (S)-3-Hydroxybutanoyl-CoA <=> Crotonoyl-CoA. (S)-3-Hydroxybutanoyl-CoA <=> Crotonoyl-CoA + H2O (R03026, EC 4.2.1.150). Catalysed by short-chain-enoyl-CoA hydratase: WM42_1536.
  5-Phosphoribosylamine <=> 5'-Phosphoribosylglycinamide. ATP + 5-Phosphoribosylamine + Glycine <=> ADP + Orthophosphate + 5'-Phosphoribosylglycinamide (R04144, EC 6.3.4.13). Catalysed by phosphoribosylamine---glycine ligase: purD (WM42_1836).
  5'-Phosphoribosylglycinamide <=> 5'-Phosphoribosyl-N-formylglycinamide. 10-Formyltetrahydrofolate + 5'-Phosphoribosylglycinamide <=> Tetrahydrofolate + 5'-Phosphoribosyl-N-formylglycinamide (R04325, EC 2.1.2.2). Catalysed by phosphoribosylglycinamide formyltransferase 1: purN (WM42_0557).
  5'-Phosphoribosyl-N-formylglycinamide <=> 2-(Formamido)-N1-(5'-phosphoribosyl)acetamidine. ATP + 5'-Phosphoribosyl-N-formylglycinamide + L-Glutamine + H2O <=> ADP + Orthophosphate + 2-(Formamido)-N1-(5'-phosphoribosyl)acetamidine + L-Glutamate (R04463, EC 6.3.5.3). Catalysed by phosphoribosylformylglycinamidine synthase: WM42_1842.
  2-(Formamido)-N1-(5'-phosphoribosyl)acetamidine <=> Aminoimidazole ribotide. ATP + 2-(Formamido)-N1-(5'-phosphoribosyl)acetamidine <=> ADP + Orthophosphate + Aminoimidazole ribotide (R04208, EC 6.3.3.1). Catalysed by phosphoribosylformylglycinamidine cyclo-ligase: purM (WM42_1853).
  Aminoimidazole ribotide <=> 5-Carboxyamino-1-(5-phospho-D-ribosyl)imidazole. ATP + Aminoimidazole ribotide + HCO3- <=> ADP + Orthophosphate + 5-Carboxyamino-1-(5-phospho-D-ribosyl)imidazole (R07404, EC 6.3.4.18). Catalysed by 5-(carboxyamino)imidazole ribonucleotide synthase: purK (WM42_0786).
  5-Carboxyamino-1-(5-phospho-D-ribosyl)imidazole <=> 1-(5-Phospho-D-ribosyl)-5-amino-4-imidazolecarboxylate (R07405, EC 5.4.99.18). Catalysed by 5-(carboxyamino)imidazole ribonucleotide mutase: purE (WM42_0785).
  1-(5-Phospho-D-ribosyl)-5-amino-4-imidazolecarboxylate <=> 1-(5'-Phosphoribosyl)-5-amino-4-(N-succinocarboxamide)-imidazole. ATP + 1-(5-Phospho-D-ribosyl)-5-amino-4-imidazolecarboxylate + L-Aspartate <=> ADP + Orthophosphate + 1-(5'-Phosphoribosyl)-5-amino-4-(N-succinocarboxamide)-imidazole (R04591, EC 6.3.2.6). Catalysed by phosphoribosylaminoimidazole-succinocarboxamide synthase: purC (WM42_1838).
  1-(5'-Phosphoribosyl)-5-amino-4-(N-succinocarboxamide)-imidazole <=> 1-(5'-Phosphoribosyl)-5-amino-4-imidazolecarboxamide. 1-(5'-Phosphoribosyl)-5-amino-4-(N-succinocarboxamide)-imidazole <=> Fumarate + 1-(5'-Phosphoribosyl)-5-amino-4-imidazolecarboxamide (R04559, EC 4.3.2.2). Catalysed by adenylosuccinate lyase: purB (WM42_1837).
  1-(5'-Phosphoribosyl)-5-amino-4-imidazolecarboxamide <=> 1-(5'-Phosphoribosyl)-5-formamido-4-imidazolecarboxamide. 10-Formyltetrahydrofolate + 1-(5'-Phosphoribosyl)-5-amino-4-imidazolecarboxamide <=> Tetrahydrofolate + 1-(5'-Phosphoribosyl)-5-formamido-4-imidazolecarboxamide (R04560, EC 2.1.2.3). Catalysed by phosphoribosylaminoimidazolecarboxamide formyltransferase / IMP cyclohydrolase: purH.
  5'-Phosphoribosylglycinamide <=> 5'-Phosphoribosyl-N-formylglycinamide. Formate + ATP + 5'-Phosphoribosylglycinamide <=> ADP + Orthophosphate + 5'-Phosphoribosyl-N-formylglycinamide (R06974, EC 6.3.1.21). Catalysed by phosphoribosylglycinamide formyltransferase 2: WM42_1707.
  2-Octaprenyl-6-methoxy-1,4-benzoquinone <=> 2-Octaprenyl-3-methyl-6-methoxy-1,4-benzoquinone. 2-Octaprenyl-6-methoxy-1,4-benzoquinone + S-Adenosyl-L-methionine <=> 2-Octaprenyl-3-methyl-6-methoxy-1,4-benzoquinone + S-Adenosyl-L-homocysteine (R04990). Catalysed by demethylmenaquinone methyltransferase / 2-methoxy-6-polyprenyl-1,4-benzoquinol methylase: WM42_1011.
  Very-long-chain acyl-CoA <=> Very-long-chain alpha-carboxyacyl-CoA. ATP + Very-long-chain acyl-CoA + HCO3- <=> ADP + Orthophosphate + Very-long-chain alpha-carboxyacyl-CoA (R13256, EC 6.4.1.-). Catalysed by acetyl-CoA/propionyl-CoA/long-chain acyl-CoA carboxylase, biotin carboxylase, biotin carboxyl carrier protein: WM42_0765, WM42_0810; long-chain acyl-CoA carboxylase carboxyl transferase subunit: WM42_1645; propionyl-CoA/long-chain acyl-CoA carboxylase carboxyl transferase subunit: WM42_0801, WM42_0803; acyl-CoA carboxylase epsilon subunit: WM42_0804.
  Meromycolic acid <=> Meromycoloyl-[acp Pks13]. ATP + Meromycolic acid + Acyl-carrier protein <=> AMP + Diphosphate + Meromycoloyl-[acp Pks13] (R13274, EC 6.2.1.-). Catalysed by fatty acyl-AMP ligase FadD32: fadD32 (WM42_1643).
  Trehalose mycolic-beta-ketoester <=> Trehalose monomycolate. Trehalose monomycolate + NADP+ <=> Trehalose mycolic-beta-ketoester + NADPH + H+ (R13276). Catalysed by mycolic acid reductase: WM42_1952.
  Trehalose monomycolate <=> Trehalose dimycolate + alpha,alpha-Trehalose. 2 Trehalose monomycolate <=> alpha,alpha-Trehalose + Trehalose dimycolate (R13277, EC 2.3.1.122). Catalysed by diacylglycerol O-acyltransferase / trehalose O-mycolyltransferase / mycolyltransferase Ag85: WM42_1107, WM42_1639, WM42_1843.
  Links Sinigrin and Sinigrin-6-phosphate. Sinigrin + Protein N(pi)-phospho-L-histidine <=> Sinigrin-6-phosphate + Protein histidine (R13791, EC 2.7.1.-). Catalysed by beta-glucoside PTS system EIICBA component: ptbA (WM42_1709).
  UDP-glucose <=> D-Glucose 1-phosphate. UTP + D-Glucose 1-phosphate <=> Diphosphate + UDP-glucose (R00289, EC 2.7.7.9). Catalysed by UTP--glucose-1-phosphate uridylyltransferase: WM42_0532.
  D-Fructose <=> D-Fructose 6-phosphate. ATP + D-Fructose <=> ADP + D-Fructose 6-phosphate (R00760, EC 2.7.1.4). Catalysed by fructokinase: WM42_0949.
  Sucrose <=> D-Fructose. Sucrose + H2O <=> D-Fructose + D-Glucose (R00801, EC 3.2.1.26). Catalysed by beta-fructofuranosidase: WM42_0374, WM42_0948.
  UDP-glucose <=> alpha,alpha'-Trehalose 6-phosphate. UDP-glucose + alpha-D-Glucose 6-phosphate <=> UDP + alpha,alpha'-Trehalose 6-phosphate (R02737, EC 2.4.1.15). Catalysed by trehalose 6-phosphate synthase: otsA (WM42_1798).
  alpha,alpha'-Trehalose 6-phosphate <=> alpha,alpha-Trehalose. alpha,alpha'-Trehalose 6-phosphate + H2O <=> alpha,alpha-Trehalose + Orthophosphate (R02778, EC 3.1.3.12). Catalysed by trehalose 6-phosphate phosphatase: otsB (WM42_1796).
  Links UDP-glucose and UDP-6-sulfoquinovose. UDP-glucose + Sulfite <=> UDP-6-sulfoquinovose + H2O (R05775, EC 3.13.1.1). Catalysed by UDP-sulfoquinovose synthase: WM42_0503.
  Prephytoene diphosphate <=> all-trans-Phytoene + Diphosphate (R07270, EC 2.5.1.32). Catalysed by 15-cis-phytoene synthase: WM42_1947.
  Enzyme N6-(dihydrolipoyl)lysine + NAD+ <=> Enzyme N6-(lipoyl)lysine + NADH + H+ (R07618, EC 1.8.1.4). Catalysed by dihydrolipoyl dehydrogenase: WM42_1106.

Other genes on the map
  WM42_1382: pyridine nucleotide-disulfide oxidoreductase family protein [K10531; EC 1.14.13.195, 1.14.13.196]
  WM42_1644: alpha/beta hydrolase family protein [K12437]

Modules complete in this genome
  Valine/isoleucine biosynthesis, pyruvate => valine / 2-oxobutanoate => isoleucine (M00019)
  Cysteine biosynthesis, serine => cysteine (M00021)
  Tryptophan biosynthesis, chorismate => tryptophan (M00023)
  C10-C20 isoprenoid biosynthesis, bacteria (M00364)
  C10-C20 isoprenoid biosynthesis, archaea (M00365)
  Histidine biosynthesis, PRPP => histidine (M00026)
  Threonine biosynthesis, aspartate => homoserine => threonine (M00018)
  C5 isoprenoid biosynthesis, non-mevalonate pathway (M00096)
  Leucine biosynthesis, 2-oxoisovalerate => 2-oxoisocaproate (M00432)
  dTDP-L-Rha biosynthesis, Glc-1P => dTDP-L-Rha (M00793)

Related pathways
  Glycolysis / Gluconeogenesis; Citrate cycle (TCA cycle); Pentose phosphate pathway; Ascorbate and aldarate metabolism; Mycolic acid biosynthesis; Ubiquinone and other terpenoid-quinone biosynthesis; Arginine biosynthesis; Purine metabolism; Alanine, aspartate and glutamate metabolism; Glycine, serine and threonine metabolism; Monobactam biosynthesis; Cysteine and methionine metabolism; Valine, leucine and isoleucine degradation; Valine, leucine and isoleucine biosynthesis; Lysine biosynthesis; Carbapenem biosynthesis; Histidine metabolism; Tryptophan metabolism; Phenylalanine, tyrosine and tryptophan biosynthesis; Novobiocin biosynthesis; Cyanoamino acid metabolism; Starch and sucrose metabolism; Streptomycin biosynthesis; Polyketide sugar unit biosynthesis; Acarbose and validamycin biosynthesis; Glycerolipid metabolism; Glycerophospholipid metabolism; alpha-Linolenic acid metabolism; Glyoxylate and dicarboxylate metabolism; Butanoate metabolism; Riboflavin metabolism; Pantothenate and CoA biosynthesis; Porphyrin metabolism; Terpenoid backbone biosynthesis; Carotenoid biosynthesis; Biosynthesis of siderophore group nonribosomal peptides
